Fatty acid elongation in Companilactobacillus crustorum
Subsystem of KBase model GCF_001951175.1, a genome-scale metabolic model of Companilactobacillus crustorum. It holds 6 reactions and 1 gene.
The model file names no subsystems; reactions are grouped by the subsystem or pathway that their identifiers have in BiGG, VMH, KEGG or MetaCyc, so a group may be only a fragment of its pathway.

- Acetyl-CoA + Hexanoyl-CoA <=> CoA + 3-Oxooctanoyl-CoA in the cytosol. Hexanoyl-CoA:acetyl-CoA C-acyltransferase (EC 2.3.1.16), encoded by BI355_RS08440.
- Acetyl-CoA + Octanoyl-CoA <=> CoA + 3-Oxodecanoyl-CoA in the cytosol. Octanoyl-CoA:acetyl-CoA C-acyltransferase (EC 2.3.1.16), encoded by BI355_RS08440.
- Acetyl-CoA + Myristoyl-CoA <=> CoA + 3-Oxopalmitoyl-CoA in the cytosol. myristoyl-CoA:acetylCoA C-myristoyltransferase (EC 2.3.1.155, 2.3.1.16), encoded by BI355_RS08440.
- Acetyl-CoA + Decanoyl-CoA <=> CoA + 3-Oxododecanoyl-CoA in the cytosol. Decanoyl-CoA:acetyl-CoA C-acyltransferase (EC 2.3.1.16), encoded by BI355_RS08440.
- Acetyl-CoA + Butyryl-CoA <=> CoA + 3-Oxohexanoyl-CoA in the cytosol. butanoyl-CoA:acetyl-CoA C-butanoyltransferase (EC 2.3.1.16, 2.3.1.9), encoded by BI355_RS08440 or BI355_RS08440.
- Acetyl-CoA + Lauroyl-CoA <=> CoA + 3-Oxotetradecanoyl-CoA in the cytosol. Lauroyl-CoA:acetyl-CoA C-acyltransferase (EC 2.3.1.16), encoded by BI355_RS08440.